One subsystem of Klebsiella_pneumoniae_subsp._pneumoniae_HS11286_Metacyc (JunGeng/Microbiota-D3), a genome-scale metabolic model of Klebsiella pneumoniae subsp. pneumoniae HS11286: 6 reactions and 2 genes.

reaction | equation | compartment | EC | gene rule | PMID
3-oxo-choloyl-CoA dehydrogenase | 3-oxocholoyl-CoA + NAD+ -> 7alpha,12alpha-dihydroxy-3-oxochol-4-en-24-oyl-CoA + NADH + H+ | system | 1.3.1.115 | KPHS_07910 | -
12alpha-hydroxy-3-oxochol-4,6-dien-24-oyl-CoA 6-reductase | 12alpha-hydroxy-3-oxochol-4,6-dien-24-oyl-CoA + NADH + H+ -> 12alpha-hydroxy-3-oxochol-4-en-24-oyl-CoA + NAD+ | system | 1.3.1.114 | KPHS_50120 | -
12alpha-hydroxy-3-oxochol-4-en-24-oyl-CoA 4-reductase | 12alpha-hydroxy-3-oxochol-4-en-24-oyl-CoA + NADH + H+ -> 12alpha-hydroxy-3-oxocholan-24-oyl-CoA + NAD+ | system | 1.3.1.114 | KPHS_50120 | -
3-oxochol-4,6-dien-24-oyl-CoA 6-reductase | 3-oxochol-4,6-dien-24-oyl-CoA + NADH + H+ -> 3-oxochol-4-en-24-oyl-CoA + NAD+ | system | 1.3.1.114 | KPHS_50120 | -
3-oxochol-4-en-24-oyl-CoA 4-reductase | 3-oxochol-4-en-24-oyl-CoA + NADH + H+ -> 3-oxocholan-24-oyl-CoA + NAD+ | system | 1.3.1.114 | KPHS_50120 | -
7alpha-hydroxy-3-oxochol-4-en-24-oyl-CoA dehydrogenase | 3-oxochenodeoxycholoyl-CoA + NAD+ -> 7alpha-hydroxy-3-oxochol-4-en-24-oyl-CoA + NADH + H+ | system | 1.3.1.115 | KPHS_07910 | -

Genes: KPHS_07910, KPHS_50120

Subsystem: bile acids degradation